Model Exported from COBRA Toolbox (hongzhonglu/yeast_GEM_multi_omics_analysis): Pentose phosphate pathway
Organism: Saccharomyces cerevisiae S288C
13 reactions and 19 genes.

- D-glucose 6-phosphate <=> D-glucose 1-phosphate in the cytoplasm. phosphoglucomutase, encoded by PGM2 or PGM1.
- alpha-D-ribose 1-phosphate(2-) <=> ribose-5-phosphate in the cytoplasm. phosphopentomutase, encoded by PGM1 or PGM2 or PRM15.
- ATP + ribose-5-phosphate => AMP + H+ + PRPP in the cytoplasm. phosphoribosylpyrophosphate synthetase, encoded by (PRS1 and PRS2) or (PRS1 and PRS3) or (PRS1 and PRS4) or (PRS2 and PRS5) or (PRS4 and PRS5).
- D-ribulose 5-phosphate <=> ribose-5-phosphate in the cytoplasm. ribose-5-phosphate isomerase, encoded by RKI1.
- D-xylulose 5-phosphate + ribose-5-phosphate <=> glyceraldehyde 3-phosphate + sedoheptulose 7-phosphate in the cytoplasm. transketolase 1, encoded by TKL2 or TKL1.
- glyceraldehyde 3-phosphate + sedoheptulose 7-phosphate <=> D-erythrose 4-phosphate + D-fructose 6-phosphate in the cytoplasm. transaldolase, encoded by NQM1 or TAL1.
- D-erythrose 4-phosphate + D-xylulose 5-phosphate <=> D-fructose 6-phosphate + glyceraldehyde 3-phosphate in the cytoplasm. transketolase 2, encoded by TKL2 or TKL1.
- H+ + NADPH + 5-dehydro-D-gluconate => NADP(+) + D-gluconate in the cytoplasm. D-Gluconate:NADP+ 5-oxidoreductase, no gene assigned.
- D-glucose 6-phosphate + NADP(+) => 6-O-phosphono-D-glucono-1,5-lactone + H+ + NADPH in the cytoplasm. glucose 6-phosphate dehydrogenase, encoded by ZWF1.
- 6-O-phosphono-D-glucono-1,5-lactone + H2O => 6-phospho-D-gluconate + H+ in the cytoplasm. 6-phosphogluconolactonase, encoded by SOL4 or SOL3.
- 6-phospho-D-gluconate + NADP(+) => CO2 + D-ribulose 5-phosphate + NADPH in the cytoplasm. phosphogluconate dehydrogenase, encoded by GND2 or GND1.
- D-ribulose 5-phosphate <=> D-xylulose 5-phosphate in the cytoplasm. ribulose 5-phosphate 3-epimerase, encoded by RPE1.
- 6-phospho-D-gluconate + H2O => phosphate + D-gluconate in the cytoplasm. 6-phosphogluconate phosphatase, no gene assigned. metabolites observed in metabolomics data (PR #156) | model.S(610,3928) curated (PR #222)